Novobiocin biosynthesis - Clavibacter michiganensis subsp. insidiosus
KEGG pathway cmh00401
Organism: Clavibacter michiganensis subsp. insidiosus (Prokaryotes > Bacteria > Actinomycetota > Clavibacter)
Derived from the reference map by orthology, which does not show that the pathway is active here.
Class: Metabolism > Biosynthesis of other secondary metabolites

Reactions:
  L-Tyrosine <=> 3-(4-Hydroxyphenyl)pyruvate. L-Tyrosine + 2-Oxoglutarate <=> 3-(4-Hydroxyphenyl)pyruvate + L-Glutamate (R00734, EC 2.6.1.1, 2.6.1.9). Catalysed by aspartate aminotransferase: VO01_14350; histidinol-phosphate aminotransferase: VO01_06680, VO01_15175.
  Prephenate => 3-(4-Hydroxyphenyl)pyruvate. Prephenate + NAD+ <=> 3-(4-Hydroxyphenyl)pyruvate + CO2 + NADH + H+ (R01728, EC 1.3.1.12). Catalysed by prephenate dehydrogenase: VO01_09115.
